Ether lipid metabolism in Parabacteroides gordonii (metagenomic species pangenome msp_0098)
Subsystem of Gut microbiome atlas model msp_0098, a genome-scale metabolic model of Parabacteroides gordonii (metagenomic species pangenome msp_0098). It holds 5 reactions.
The model file names no subsystems; reactions are grouped by the subsystem or pathway that their identifiers have in BiGG, VMH, KEGG or MetaCyc, so a group may be only a fragment of its pathway.

- H2O + 2-Acetyl-1-alkyl-sn-glycero-3-phosphocholine => Acetate + H+ + 1-Alkyl-sn-glycero-3-phosphocholine in the cytosol. 1-Alkyl-2-acetyl-sn-glycero-3-phosphocholine acetohydrolase (EC 3.1.1.47), no gene assigned.
- NADPH + H+ + O-Alkylglycerone phosphate => NADP + 1-Alkyl-sn-glycero-3-phosphate in the cytosol. rxn06663 (EC 1.1.1.101), no gene assigned.
- Acyl-CoA + 1-Alkyl-sn-glycero-3-phosphate => CoA + 2-Acyl-1-alkyl-sn-glycero-3-phosphate in the cytosol. Acetyl-CoA:1-alkyl-sn-glycero-3-phosphate 2-O-acetyltransferase (EC 2.3.1.51), no gene assigned.
- H2O + Plasmenylethanolamine => Carboxylic acid + H+ + 1-Alkenylglycerophosphoethanolamine in the cytosol. Plasmenylethanolamine 2-acylhydrolase (EC 3.1.1.4), no gene assigned.
- H2O + 1-Radyl-2-acyl-sn-glycero-3-phosphocholine => Carboxylic acid + H+ + 1-Alkyl-sn-glycero-3-phosphocholine in the cytosol. Plasmanylcholine 2-acylhydrolase (EC 3.1.1.4), no gene assigned.